One subsystem of SRR9205995.asm1 (Gibbons-Lab/2021_microbiome_course_data), a genome-scale metabolic model of an organism or community that the file does not name: 4 reactions and 6 genes.
The model file names no subsystems; reactions are grouped by the subsystem or pathway that their identifiers have in BiGG, VMH, KEGG or MetaCyc, so a group may be only a fragment of its pathway.

1. Fatty acid biosynthesis (n-C14:1)
   Dodecanoyl-ACP (n-C12:0ACP) + 2 H+ + Malonyl-[acyl-carrier protein] + NADPH => Acyl carrier protein + CO2 + H2O + NADP+ + Cis-tetradec-7-enoyl-[acyl-carrier protein] (n-C14:1)  (cytosol)
   Genes: k141_30_47 or (k141_30_47 and k141_37_57)

2. B-ketoacyl synthetase (octadecanoate), EC 2.3.1.41
   Acetyl-CoA + 23 H+ + 8 Malonyl CoA + 16 NADPH => 8 CO2 + 9 CoA + 7 H2O + 16 NADP+ + Octadecanoate (n-C18:0)  (cytosol)
   Genes: (k141_30_47 and k141_37_57 and k141_38_218 and k141_38_81 and k141_9_36) or (k141_30_47 and k141_37_57 and k141_38_218 and k141_38_81 and k141_50_134 and k141_9_36)

3. B-ketoacyl synthetase (n-C18:1)
   Acetyl-CoA + 22 H+ + 8 Malonyl CoA + 15 NADPH => 8 CO2 + 9 CoA + 7 H2O + 15 NADP+ + Octadecenoate (n-C18:1)  (cytosol)
   Genes: (k141_30_47 and k141_37_57 and k141_38_218 and k141_38_81 and k141_9_36) or (k141_30_47 and k141_37_57 and k141_38_218 and k141_38_81 and k141_50_134 and k141_9_36)

4. B-ketoacyl synthetase (n-C16:1)
   Acetyl-CoA + 19 H+ + 7 Malonyl CoA + 13 NADPH => 7 CO2 + 8 CoA + 6 H2O + Hexadecenoate (n-C16:1) + 13 NADP+  (cytosol)
   Genes: (k141_30_47 and k141_37_57 and k141_38_218 and k141_38_81 and k141_9_36) or (k141_30_47 and k141_37_57 and k141_38_218 and k141_38_81 and k141_50_134 and k141_9_36)

Subsystem: Fatty acid synthesis